AGORA2 Escherichia coli KTE130: Fatty acid biosynthesis
Organism: Escherichia coli KTE130
3 reactions and 2 genes.

- 3-Hydroxy-OPC4-CoA + NAD+ <=> 3-Oxo-OPC4-CoA + H+ + NADH in the cytosol. 3-Hydroxy-OPC4-CoA :NAD+ Oxidoreductase, encoded by A1YG_RS08760 or A1YG_RS00790.
- 3-Hydroxy-OPC6-CoA + NAD+ <=> 3-Oxo-OPC6-CoA + H+ + NADH in the cytosol. 3-Hydroxy-OPC6-CoA:NAD+ Oxidoreductase, encoded by A1YG_RS08760 or A1YG_RS00790.
- 3-Hydroxy-OPC8-CoA + NAD+ <=> 3-Oxo-OPC8-CoA + H+ + NADH in the cytosol. 3-Hydroxy-OPC8-CoA:NAD+ Oxidoreductase, encoded by A1YG_RS08760 or A1YG_RS00790.

Genes: A1YG_RS08760, A1YG_RS00790